Nucleotide sugar metabolism in Escherichia coli 042
Subsystem of Escherichia coli 042 (maitevs/proyecto_redes), a genome-scale metabolic model of Escherichia coli 042. It holds 5 reactions and 11 genes.
The model file names no subsystems; reactions are grouped by the subsystem or pathway that their identifiers have in BiGG, VMH, KEGG or MetaCyc, so a group may be only a fragment of its pathway.

reaction | equation | compartment | EC | gene rule | PMID
AGPGT: GTP:alpha-D-glucose-1-phosphate guanylyltransferase | D-Glucose 1-phosphate + GTP + H+ → GDP-glucose + Diphosphate | cytosol | - | WP_000011612.1 or EC042_RS17275 or EC042_RS05290 or WP_001445841.1 | -
DDOGE: CDP-3,6-dideoxy-D-glucose 2-epimerase | CDP-3,6-dideoxy-D-glucose ⇌ CDP-3,6-dideoxy-D-mannose | cytosol | - | EC042_RS22160 or WP_001306792.1 | -
G1PAT: ADP:glucose-1-phosphate adenylyltransferase | ADP + D-Glucose 1-phosphate + H+ ⇌ ADP alpha-D-glucoside(2-) + phosphate | cytosol | - | WP_001090392.1 | -
R5PAT: ADP:D-ribose-5-phosphate adenylyltransferase | ADP + H+ + Alpha-D-ribose 5-phosphate ⇌ ADPribose + phosphate | cytosol | - | EC042_RS01390 or WP_000859535.1 | -
R5PPT: ATP:D-ribose-5-phosphate 1-phosphotransferase | ATP-energy + Alpha-D-ribose 5-phosphate ⇌ ADP + H+ + D-Ribose 1,5-bisphosphate | cytosol | - | EC042_RS06805 or WP_000068076.1 | -